AGORA 1.03 Bacteroides plebeius M12, DSM 17135: Valine, leucine, and isoleucine metabolism
Organism: Bacteroides plebeius M12, DSM 17135
24 reactions and 12 genes.

1. dihydroxy-acid dehydratase (2,3-dihydroxy-3-methylbutanoate) (DHAD1), EC 4.2.1.9
   (R)-2,3-Dihydroxy-3-methylbutanoate → 3-methyl-2-oxobutanoate + H2O  (cytosol)
   Genes: 484018.6.peg.2449

2. 3-methyl-2-oxobutanoate synthase (3MOBS)
   3-Carboxy-3-hydroxy-4-methylpentanoate + CoA + H+ ⇌ 3-methyl-2-oxobutanoate + Acetyl-CoA + H2O  (cytosol)
   Genes: 484018.6.peg.1561

3. Valine Transaminase (VALTA), EC 2.6.1.42, 2.6.1.6
   2-Oxoglutarate + L-valine ⇌ 3-methyl-2-oxobutanoate + L-glutamate(1-)  (cytosol)
   Genes: 484018.6.peg.2914

4. Isoleucine Transaminase (ILETA), EC 2.6.1.42
   2-Oxoglutarate + L-isoleucine ⇌ 3-methyl-2-oxopentanoate + L-glutamate(1-)  (cytosol)
   Genes: 484018.6.peg.2914

5. Leucine Transaminase (LEUTA), EC 2.6.1.42, 2.6.1.6, 2.6.1.67
   2-Oxoglutarate + L-leucine ⇌ 4-methyl-2-oxopentanoate + L-glutamate(1-)  (cytosol)
   Genes: 484018.6.peg.2914

6. citramalate synthase (CITRAMALS)
   Acetyl-CoA + H2O + pyruvate → (R)-2-Methylmalate + CoA + H+  (cytosol)
   Genes: 484018.6.peg.1564

7. 3-isopropylmalate dehydrogenase (EC 1.1.1.85) (IPMDr)
   3-Carboxy-2-hydroxy-4-methylpentanoate + NAD+ ⇌ 3-Carboxy-4-methyl-2-oxopentanoate + H+ + NADH  (cytosol)
   Genes: 484018.6.peg.1565

8. 2-Oxo-4-methyl-3-carboxypentanoate decarboxylation (OMCDC), EC 1.1.1.85
   3-Carboxy-4-methyl-2-oxopentanoate + H+ → 4-methyl-2-oxopentanoate + CO2  (cytosol)

9. 3-isopropylmalate dehydratase (IPPMIa), EC 4.2.1.33
   3-Carboxy-2-hydroxy-4-methylpentanoate ⇌ 2-Isopropylmaleate + H2O  (cytosol)
   Genes: 484018.6.peg.1562 and 484018.6.peg.1563

10. 2-isopropylmalate hydratase (IPPMIb), EC 4.2.1.33
   2-Isopropylmaleate + H2O ⇌ 3-Carboxy-3-hydroxy-4-methylpentanoate  (cytosol)
   Genes: 484018.6.peg.1562 and 484018.6.peg.1563

11. ketol-acid reductoisomerase (2,3-dihydroxy-3-methylbutanoate) (KARA1), EC 1.1.1.383, 1.1.1.86
   (R)-2,3-Dihydroxy-3-methylbutanoate + NADP+ ⇌ (S)-2-Acetolactate + H+ + NADPH  (cytosol)
   Genes: 484018.6.peg.2453

12. 2-Acetolactate pyruvate-lyase (carboxylating) (ACLS_b), EC 2.2.1.6
   (S)-2-Acetolactate + Thiamine diphosphate ⇌ Hydroxy ethyl Thiamin diphosphate + pyruvate  (cytosol)
   Genes: 484018.6.peg.2450 and 484018.6.peg.2451

13. (S)-2-Aceto-2-hydroxybutanoate pyruvate-lyase (carboxylating) (ACHBPL)
   2-Oxobutanoate + Hydroxy ethyl Thiamin diphosphate ⇌ (S)-2-Aceto-2-hydroxybutanoate + Thiamine diphosphate  (cytosol)
   Genes: 484018.6.peg.2450 and 484018.6.peg.2451

14. (S)-2-Aceto-2-hydroxybutanoate isomerase (2AHBUTI)
   (S)-2-Aceto-2-hydroxybutanoate ⇌ (R)-3-Hydroxy-3-methyl-2-oxopentanoate  (cytosol)
   Genes: 484018.6.peg.2453

15. (R)-2,3-Dihydroxy-3-methylpentanoate:NADP+ oxidoreductase (23DHMPO)
   (R)-2,3-Dihydroxy-3-methylpentanoate + NADP+ ⇌ (R)-3-Hydroxy-3-methyl-2-oxopentanoate + H+ + NADPH  (cytosol)
   Genes: 484018.6.peg.2453

16. ketol-acid reductoisomerase (2-Acetolactate) (KARA2), EC 1.1.1.86
   (S)-2-Aceto-2-hydroxybutanoate + H+ + NADPH ⇌ (R)-2,3-Dihydroxy-3-methylpentanoate + NADP+  (cytosol)
   Genes: 484018.6.peg.2453

17. Dihydroxy-acid dehydratase (2,3-dihydroxy-3-methylpentanoate) (DHAD2), EC 4.2.1.9
   (R)-2,3-Dihydroxy-3-methylpentanoate → 3-methyl-2-oxopentanoate + H2O  (cytosol)
   Genes: 484018.6.peg.2449

18. pyruvatethiamin diphosphate acetaldehydetransferase (ACLS_a)
   H+ + pyruvate + Thiamine diphosphate → CO2 + Hydroxy ethyl Thiamin diphosphate  (cytosol)
   Genes: 484018.6.peg.2450 and 484018.6.peg.2451

19. Lipoamide synthase (LPAMS)
   S-Acetyldihydrolipoamide + Thiamine diphosphate → Hydroxy ethyl Thiamin diphosphate + lipoamide  (cytosol)

20. (S)-2-Acetolactate isomerase (ALACI)
   (S)-2-Acetolactate ⇌ 2-Oxo-3-hydroxyisovalerate  (cytosol)
   Genes: 484018.6.peg.2453

21. ketol-acid reductoisomerase (2,3-dihydroxy-3-methylbutanoate) (KARA3)
   (R)-2,3-Dihydroxy-3-methylbutanoate + NADP+ ⇌ 2-Oxo-3-hydroxyisovalerate + H+ + NADPH  (cytosol)
   Genes: 484018.6.peg.2453

22. Leucine oxidation by gut bacteria (LEUO)
   2 H2O + 3 L-leucine → CO2 + 2 Isocaproate + Isovalerate, 3-Methylbutanoate + 3 Ammonium  (cytosol)

23. Methylmalonyl Coenzyme A Decarboxylase (MMCD), EC 4.1.1.41, 4.1.1.9
   H+ + (S)-methylmalonyl-CoA(5-) → CO2 + Propanoyl-CoA  (cytosol)
   Genes: 484018.6.peg.2738 and 484018.6.peg.2741

24. Valine oxidation by gut bacteria (VALO)
   4 H2O + 5 L-valine → CO2 + H+ + 6 Isobutyrate, 2-Methylpropanoate + 5 Ammonium  (cytosol)

Genes: 484018.6.peg.2453, 484018.6.peg.1561, 484018.6.peg.2450, 484018.6.peg.2451, 484018.6.peg.1564, 484018.6.peg.2449, 484018.6.peg.2914, 484018.6.peg.1565, 484018.6.peg.1562, 484018.6.peg.1563, 484018.6.peg.2738, 484018.6.peg.2741